# Cardiolipin Biosynthesis CL(18:2(9Z,12Z)/18:2(9Z,12Z)/20:3(11Z,14Z,17Z)/20:5(5Z,8Z,11Z,14Z,17Z)) (SMP0217729)

Organism: Homo sapiens
Category: Metabolite Pathway / Metabolic

## Summary
Cardiolipin (CL) is an important component of the inner mitochondrial membrane where it constitutes about 20% of the total lipid composition. It is essential for the optimal function of numerous enzymes that are involved in mitochondrial energy metabolism (Wikipedia). Cardiolipin biosynthesis occurs mainly in the mitochondria, but there also exists an alternative synthesis route for CDP-diacylglycerol that takes place in the endoplasmic reticulum. This second route may supplement this pathway. All membrane-localized enzymes are coloured dark green in the image. First, dihydroxyacetone phosphate (or glycerone phosphate) from glycolysis is used by the cytosolic enzyme glycerol-3-phosphate dehydrogenase [NAD(+)] to synthesize sn-glycerol 3-phosphate. Second, the mitochondrial outer membrane enzyme glycerol-3-phosphate acyltransferase esterifies an acyl-group to the sn-1 position of sn-glycerol 3-phosphate to form 1-acyl-sn-glycerol 3-phosphate (lysophosphatidic acid or LPA). Third, the enzyme 1-acyl-sn-glycerol-3-phosphate acyltransferase converts LPA into phosphatidic acid (PA or 1,2-diacyl-sn-glycerol 3-phosphate) by esterifying an acyl-group to the sn-2 position of the glycerol backbone. PA is then transferred to the inner mitochondrial membrane to continue cardiolipin synthesis. Fourth, magnesium-dependent phosphatidate cytidylyltransferase catalyzes the conversion of PA into CDP-diacylglycerol. Fifth, CDP-diacylglycerol--glycerol-3-phosphate 3-phosphatidyltransferase synthesizes phosphatidylglycerophosphate (PGP). Sixth, phosphatidylglycerophosphatase and protein-tyrosine phosphatase dephosphorylates PGP to form phosphatidylglycerol (PG). Last, cardiolipin synthase catalyzes the synthesis of cardiolipin by transferring a phosphatidyl group from a second CDP-diacylglycerol to PG. It requires a divalent metal cation cofactor.

## References
PMID 16678169, PMID 21173190, PMID 22409430, PMID 16460752, PMID 24549054, PMID 7772607, PMID 14702039, PMID 17974005